Purine metabolism in Gardnerella vaginalis
Subsystem of 2702.457 (emmamglass/bacterialvaginosis_interactions), a genome-scale metabolic model of Gardnerella vaginalis. It holds 44 reactions and 32 genes.
The model file names no subsystems; reactions are grouped by the subsystem or pathway that their identifiers have in BiGG, VMH, KEGG or MetaCyc, so a group may be only a fragment of its pathway.
The model names genes by KEGG entries, such as gva:HMPREF0424_0704. These are probably homologs, not this organism's own genes.

- GTP + ATP <=> AMP + Guanosine 5'-triphosphate,3'-diphosphate + 2 H+ in the cytosol. Gtp Diphosphokinase (EC 2.7.6.5), encoded by gva:HMPREF0424_0704 or gvh:HMPREF9231_0300 or gva:HMPREF0424_1091.
- H2O + Guanosine 5'-triphosphate,3'-diphosphate => Phosphate + H+ + Guanosine 3',5'-bis(diphosphate) in the cytosol. Guanosine-5'-Triphosphate,3'-Diphosphate Pyrophosphatase (EC 3.6.1.11, 3.6.1.40), encoded by gva:HMPREF0424_0667.
- Guanosine 3',5'-bis(diphosphate) + H2O => GDP + PPi in the cytosol. Guanosine-3',5'-bis(diphosphate) 3'-pyrophosphohydrolase (EC 3.1.7.2), encoded by gva:HMPREF0424_0704.
- L-Glutamine + PRPP + H2O => 5-Phosphoribosylamine + PPi + L-Glutamate + H+ in the cytosol. Glutamine Ribosylpyrophosphate 5-Phosphate Amidotransferase (EC 2.4.2.14), encoded by gva:HMPREF0424_1032.
- ATP + Glycine + 5-Phosphoribosylamine => GAR + ADP + Phosphate + H+ in the cytosol. Phosphoribosylglycinamide Synthetase (EC 6.3.4.13), encoded by gva:HMPREF0424_1034.
- 5-Amino-4-imidazolecarboxyamide + PRPP => AICAR + PPi + H+ in the cytosol. 1-(5'-Phosphoribosyl)-5-Amino-4-Imidazolecarboxamide:Pyrophosphate Phosphoribosyltransferase (EC 2.4.2.7), encoded by gva:HMPREF0424_0834 or syf:Synpcc7942_2454.
- 10-Formyltetrahydrofolate + AICAR <=> FAICAR + Tetrahydrofolate in the cytosol. 10-Formyltetrahydrofolate:5'-phosphoribosyl-5-amino-4- (EC 2.1.2.3), encoded by gva:HMPREF0424_0832.
- FAICAR => H2O + IMP in the cytosol. IMP 1,2-hydrolase (decyclizing) (EC 2.1.2.3, 3.5.4.10), encoded by gva:HMPREF0424_0832.
- H2O + IMP <=> Phosphate + Inosine in the cytosol. 5'-AMP nucleotidase (EC 3.1.3.5, 3.1.3.99), encoded by bana:BARAN1_0251.
- Inosine + H2O <=> HYXN + beta-D-Ribofuranose in the cytosol. Inosinase (EC 3.2.2.1, 3.2.2.2), encoded by gvg:HMPREF0421_21146 or gva:HMPREF0424_0577.
- Guanosine + H2O <=> Guanine + beta-D-Ribofuranose in the cytosol. Guanosine ribohydrolase (EC 3.2.2.1), encoded by gvg:HMPREF0421_21146 or gva:HMPREF0424_0577.
- Guanine + PRPP => GMP + PPi + H+ in the cytosol. Diphosphate 5-Phospho-Alpha-D-Ribosyltransferase (EC 2.4.2.22, 2.4.2.7, 2.4.2.8), encoded by gva:HMPREF0424_0834 or syf:Synpcc7942_2454.
- ATP + H+ + GMP <=> ADP + GDP in the cytosol. Guanylate Kinase (EC 2.7.4.8), encoded by gva:HMPREF0424_0915.
- H2O + GMP <=> Phosphate + Guanosine in the cytosol. 5'-AMP nucleotidase (EC 3.1.3.5), encoded by bana:BARAN1_0251.
- H2O + H+ + Guanine => NH3 + XAN in the cytosol. Guanine Deaminase (EC 3.5.4.3), encoded by rru:Rru_A0650.
- Xanthosine + H2O <=> XAN + D-Ribose in the cytosol. RXN0-363 (EC 3.2.2.1, 3.2.2.8), encoded by gvg:HMPREF0421_21146 or gva:HMPREF0424_0577.
- Adenosine + H2O <=> Adenine + beta-D-Ribofuranose in the cytosol. N-Ribosyladenine Ribohydrolase (EC 3.2.2.1, 3.2.2.7), encoded by gvg:HMPREF0421_21146 or gva:HMPREF0424_0577.
- Adenine + PRPP => PPi + AMP + H+ in the cytosol. ADENPRIBOSYLTRAN-RXN (EC 2.4.2.7, 2.4.2.8), encoded by gva:HMPREF0424_0834 or syf:Synpcc7942_2454.
- H2O + AMP <=> alpha-D-Ribose 5-phosphate + Adenine in the cytosol. Amp Phosphoribohydrolase (EC 3.2.2.4), encoded by prag:EKN56_03970.
- H2O + NAD + IMP <=> NADH + H+ + XMP in the cytosol. IMP dehydrogenase (EC 1.1.1.205), encoded by gva:HMPREF0424_0814.
- H2O + XMP => Phosphate + Xanthosine in the cytosol. Xanthosine 5'-Phosphate Phosphohydrolase (EC 3.1.3.5), encoded by bana:BARAN1_0251.
- SAICAR <=> Fumarate + AICAR in the cytosol. 6-N-(1,2-Dicarboxyethyl)Amp Amp-Lyase (EC 4.3.2.2), encoded by gva:HMPREF0424_0707.
- Adenylosuccinate <=> AMP + Fumarate in the cytosol. 6-N-(1,2-dicarboxyethyl)AMP AMP-lyase (EC 4.3.2.2), encoded by gva:HMPREF0424_0707.
- APS + PPi => Sulfate + ATP in the cytosol. Sulfate Adenylyltransferase (EC 2.7.7.4), encoded by rpe:RPE_1761 or rpd:RPD_1153 or gak:X907_0578.
- ATP + APS <=> 3-phosphoadenylylsulfate + ADP + H+ in the cytosol. Adenylylsulfate Kinase (EC 2.7.1.25), encoded by rpe:RPE_1761 or rpd:RPD_1153 or gak:X907_0578.
- ATP => cAMP + PPi + H+ in the cytosol. Adenylate Cyclase, Nucleus (EC 4.6.1.1), encoded by ter:Tery_3412 or same:SAMCFNEI73_pA0217 or aba:Acid345_2395.
- GTP => cGMP + PPi + H+ in the cytosol. Guanylate Cyclase, Nucleus (EC 4.6.1.1, 4.6.1.2), encoded by ter:Tery_3412 or same:SAMCFNEI73_pA0217 or aba:Acid345_2395.
- dITP + H2O => dIMP + PPi + 2 H+ in the cytosol. 2'-Deoxyinosine-5'-triphosphate pyrophosphohydrolase (EC 3.6.1.-, 3.6.1.19), encoded by cst:CLOST_0588 or gva:HMPREF0424_0340.
- XTP + H2O => XMP + PPi + 2 H+ in the cytosol. XTP pyrophosphohydrolase (EC 3.6.1.-, 3.6.1.19, 3.6.1.66), encoded by cst:CLOST_0588 or gva:HMPREF0424_0340.
- H2O + GTP => PPi + 2 H+ + GMP in the cytosol. GTP diphosphohydrolase (diphosphate-forming) (EC 3.6.1.19, 3.6.1.8), encoded by cst:CLOST_0588 or gva:HMPREF0424_0340.
- dGTP + H2O => PPi + 2 H+ + dGMP in the cytosol. 2'-Deoxyguanosine 5'-triphosphate diphosphohydrolase (EC 3.6.1.-, 3.6.1.19), encoded by cst:CLOST_0588 or gva:HMPREF0424_0340.
- dGMP + ATP + H+ <=> dGDP + ADP in the cytosol. Dgmp Phosphotransferase (EC 2.7.4.12, 2.7.4.8), encoded by gva:HMPREF0424_0915.
- H2O + dGMP => Deoxyguanosine + Phosphate in the cytosol. 2'-Deoxyguanosine 5'-monophosphate phosphohydrolase (EC 3.1.3.5), encoded by bana:BARAN1_0251.
- ITP + H2O => IMP + PPi + 2 H+ in the cytosol. Inosine 5'-triphosphate pyrophosphohydrolase (EC 3.6.1.-, 3.6.1.19, 3.6.1.8), encoded by cst:CLOST_0588 or gva:HMPREF0424_0340.
- L-Aspartate + 5'-Phosphoribosyl-4-carboxy-5-aminoimidazole + ATP => SAICAR + ADP + Phosphate + 2 H+ in the cytosol. Phosphoribosylaminoimidazole-Succinocarboxamide Synthetase (EC 6.3.2.6), encoded by gva:HMPREF0424_1030.
- N-Formyl-GAR + H2O + ATP + L-Glutamine => ADP + Phosphate + L-Glutamate + H+ + 5'-Phosphoribosylformylglycinamidine in the cytosol. Phosphoribosylformylglycinamidine Synthase (EC 6.3.5.3), encoded by gva:HMPREF0424_1031.
- 5'-Phosphoribosylformylglycinamidine + ATP <=> ADP + Phosphate + H+ + AIR in the cytosol. Phosphoribosylformylglycinamidine Cyclo-Ligase (EC 6.3.3.1), encoded by gva:HMPREF0424_1033.
- AIR + ATP + H2CO3 => 5-phosphoribosyl-5-carboxyaminoimidazole + ADP + Phosphate + 2 H+ in the cytosol. 5-Amino-1-(5-Phospho-D-Ribosyl)Imidazole:Carbon-Dioxide Ligase (Adp-Forming) (EC 6.3.4.18), encoded by gva:HMPREF0424_1039.
- H2O + ATP => ADP + Phosphate + H+ in the cytosol. 3.6.4.9-RXN (EC 3.6.1.15, 3.6.1.3, 3.6.1.5), encoded by cmq:B840_02390.
- H2O + AMP => Phosphate + Adenosine in the cytosol. 5'-Nucleotidase (EC 3.1.3.5), encoded by bana:BARAN1_0251.
- dAMP + H2O => Deoxyadenosine + Phosphate in the cytosol. 2'-Deoxyadenosine 5'-monophosphate phosphohydrolase (EC 3.1.3.5), encoded by bana:BARAN1_0251.
- 5'-Phosphoribosyl-4-carboxy-5-aminoimidazole => H+ + 5-phosphoribosyl-5-carboxyaminoimidazole in the cytosol. 5-carboxyamino-1-(5-phospho-D-ribosyl)imidazole carboxymutase (EC 5.4.99.18), encoded by gva:HMPREF0424_1038.
- ATP + APS => AppppA + Sulfate + H+ in the cytosol. APS:ATP adenylyltransferase (EC 2.7.7.53), encoded by mmal:CKJ54_13250.
- ATP + ADP => Phosphate + H+ + AppppA in the cytosol. ADP:ATP adenylyltransferase (EC 2.7.7.53), encoded by mmal:CKJ54_13250.

Genes: gva:HMPREF0424_0704, gvh:HMPREF9231_0300, gva:HMPREF0424_1091, gva:HMPREF0424_1032, gva:HMPREF0424_1039, gva:HMPREF0424_0834, syf:Synpcc7942_2454, gvg:HMPREF0421_21146, gva:HMPREF0424_0577, rpe:RPE_1761, rpd:RPD_1153, gak:X907_0578, gva:HMPREF0424_0915, ter:Tery_3412, same:SAMCFNEI73_pA0217, aba:Acid345_2395, gva:HMPREF0424_1033, cst:CLOST_0588, gva:HMPREF0424_0340, gva:HMPREF0424_1030, gva:HMPREF0424_1031, gva:HMPREF0424_1034, gva:HMPREF0424_0667, cmq:B840_02390, gva:HMPREF0424_0832, bana:BARAN1_0251, rru:Rru_A0650, gva:HMPREF0424_1038, mmal:CKJ54_13250, prag:EKN56_03970, gva:HMPREF0424_0814, gva:HMPREF0424_0707